Transport, Inner Membrane in Escherichia coli (genome 562.50567) (part 1 of 2)
Subsystem of BiGGr 562_50567, a genome-scale metabolic model of Escherichia coli (genome 562.50567). It holds 301 reactions and 250 genes.
The model file names no subsystems; reactions are grouped by the subsystem or pathway that their identifiers have in BiGG, VMH, KEGG or MetaCyc, so a group may be only a fragment of its pathway.

- phosphonatoenolpyruvate [cytosol] + sucrose [periplasm] -> pyruvate [cytosol] + sucrose 6(F)-phosphate(2-) [cytosol]. sucrose transport via PEP:Pyr  (periplasm), encoded by DKLOCOCN_01778 and DKLOCOCN_01780 and DKLOCOCN_01779 and DKLOCOCN_01768.
- hydron [periplasm] + pyruvate [periplasm] <-> hydron [cytosol] + pyruvate [cytosol]. pyruvate reversible transport via proton symport (periplasm), no gene assigned.
- 2-oxoglutarate(2-) [periplasm] + hydron [periplasm] <-> 2-oxoglutarate(2-) [cytosol] + hydron [cytosol]. 2-oxoglutarate reversible transport via symport (periplasm), encoded by DKLOCOCN_01580.
- hydron [periplasm] + L-tryptophan zwitterion [periplasm] <-> hydron [cytosol] + L-tryptophan zwitterion [cytosol]. L-tryptophan reversible transport via proton symport (periplasm), encoded by DKLOCOCN_00883 or DKLOCOCN_05225 or DKLOCOCN_04264.
- hydron [periplasm] + L-tyrosine [periplasm] <-> hydron [cytosol] + L-tyrosine [cytosol]. L-tyrosine reversible transport via proton symport (periplasm), encoded by DKLOCOCN_02399 or DKLOCOCN_04264.
- hydron [periplasm] + xanthosine [periplasm] <-> hydron [cytosol] + xanthosine [cytosol]. Xanthosine transport via proton symport (periplasm), encoded by DKLOCOCN_01790.
- acetoacetate [periplasm] + hydron [periplasm] <-> acetoacetate [cytosol] + hydron [cytosol]. acetoacetate transport via proton symport  (periplasm), encoded by DKLOCOCN_02012.
- aldehydo-L-arabinose [periplasm] + hydron [periplasm] <-> aldehydo-L-arabinose [cytosol] + hydron [cytosol]. L-arabinose transport via proton symport (periplasm), encoded by DKLOCOCN_01266.
- aldehydo-L-arabinose [cytosol] + hydron [periplasm] -> aldehydo-L-arabinose [periplasm] + hydron [cytosol]. L-arabinose transport via proton antiport (periplasm), encoded by DKLOCOCN_02736.
- aldehydo-L-arabinose [periplasm] + ATP(4-) [cytosol] + H2O [cytosol] -> ADP(3-) [cytosol] + aldehydo-L-arabinose [cytosol] + hydron [cytosol] + phosphate [cytosol]. L-arabinose transport via ABC system (periplasm) (EC 3.6.3.17), encoded by DKLOCOCN_02407 and DKLOCOCN_02405 and DKLOCOCN_02406.
- adenine [periplasm] + hydron [periplasm] <-> adenine [cytosol] + hydron [cytosol]. adenine transport via proton symport (reversible) (periplasm), encoded by DKLOCOCN_00354 or DKLOCOCN_05220 or DKLOCOCN_00334.
- 1-(5-hydroxy-2-oxo-2,3-dihydroimidazol-4-yl)urea [periplasm] + hydron [periplasm] <-> 1-(5-hydroxy-2-oxo-2,3-dihydroimidazol-4-yl)urea [cytosol] + hydron [cytosol]. allantoin transport in via proton symport (periplasm), encoded by DKLOCOCN_03887.
- L-asparagine [periplasm] + hydron [periplasm] <-> L-asparagine [cytosol] + hydron [cytosol]. L-asparagine reversible transport via proton symport (periplasm), encoded by DKLOCOCN_02799.
- alpha-L-fucose [periplasm] + hydron [periplasm] <-> alpha-L-fucose [cytosol] + hydron [cytosol]. L-fucose transport via proton symport (periplasm), encoded by DKLOCOCN_01336.
- galactarate(2-) [periplasm] + hydron [periplasm] <-> galactarate(2-) [cytosol] + hydron [cytosol]. D-galactarte transport via proton symport, reversible (periplasm), encoded by DKLOCOCN_01348 or DKLOCOCN_00913.
- acetate [periplasm] + hydron [periplasm] <-> acetate [cytosol] + hydron [cytosol]. acetate reversible transport via proton symport (periplasm), encoded by DKLOCOCN_04363.
- 2-dehydro-3-deoxy-D-gluconate [periplasm] + hydron [periplasm] <-> 2-dehydro-3-deoxy-D-gluconate [cytosol] + hydron [cytosol]. 2-dehydro-3-deoxy-D-gluconate transport via proton symport, reversible (periplasm), encoded by DKLOCOCN_05008.
- butyrate [periplasm] + hydron [periplasm] <-> butyrate [cytosol] + hydron [cytosol]. Butyrate transport via proton symport, reversible (periplasm), encoded by DKLOCOCN_02012.
- (R)-carnitine [periplasm] + hydron [periplasm] <-> (R)-carnitine [cytosol] + hydron [cytosol]. L-carnitine outward transport (H+ antiport), encoded by DKLOCOCN_04769.
- (S)-carnitine [periplasm] + hydron [periplasm] <-> (S)-carnitine [cytosol] + hydron [cytosol]. D-carnitine outward transport (H+ antiport), encoded by DKLOCOCN_04769.
- (S)-carnitine [cytosol] + (R)-carnitine [periplasm] -> (S)-carnitine [periplasm] + (R)-carnitine [cytosol]. L-carnitine/D-carnitine antiporter (periplasm), encoded by DKLOCOCN_04334.
- ATP(4-) [cytosol] + (S)-carnitine [periplasm] + H2O [cytosol] -> ADP(3-) [cytosol] + (S)-carnitine [cytosol] + hydron [cytosol] + phosphate [cytosol]. D-carnitine transport via ABC system (periplasm), encoded by DKLOCOCN_01459 and DKLOCOCN_01461 and DKLOCOCN_01460.
- (E)-4-(trimethylammonio)but-2-enoate [periplasm] + hydron [periplasm] <-> (E)-4-(trimethylammonio)but-2-enoate [cytosol] + hydron [cytosol]. cronobetaine outward transport (H+ antiport), encoded by DKLOCOCN_04769.
- hydron [periplasm] + phenylacetaldehyde [periplasm] <-> hydron [cytosol] + phenylacetaldehyde [cytosol]. phenylacetaldehyde reversible transport via proton symport (periplasm), no gene assigned.
- hydron [periplasm] + (S)-lactate [periplasm] <-> hydron [cytosol] + (S)-lactate [cytosol]. L-lactate reversible transport via proton symport (periplasm), encoded by DKLOCOCN_00420 or DKLOCOCN_01074.
- hydron [periplasm] + L-idonate [periplasm] <-> hydron [cytosol] + L-idonate [cytosol]. L-idonate transport via proton symport, reversible (periplasm) (EC 3.6.3), encoded by DKLOCOCN_04540.
- hydron [cytosol] + 3H-indole [cytosol] -> hydron [periplasm] + 3H-indole [periplasm]. Indole transport via proton symport, irreversible (periplasm), encoded by DKLOCOCN_00779 and DKLOCOCN_00780 and DKLOCOCN_00996.
- 2 hydron [periplasm] + succinate(2-) [periplasm] -> 2 hydron [cytosol] + succinate(2-) [cytosol]. succinate transport via proton symport (2 H) (periplasm), encoded by DKLOCOCN_00498 or DKLOCOCN_04363.
- hydron [periplasm] + L-proline [periplasm] <-> hydron [cytosol] + L-proline [cytosol]. L-proline reversible transport via proton symport (periplasm), encoded by DKLOCOCN_04769 or DKLOCOCN_03995.
- D-glycerate [periplasm] + hydron [periplasm] <-> D-glycerate [cytosol] + hydron [cytosol]. D-glycerate transport via proton symport, reversible (periplasm), encoded by DKLOCOCN_00913 or DKLOCOCN_01348.
- L-glutamate(1-) [periplasm] + hydron [periplasm] <-> L-glutamate(1-) [cytosol] + hydron [cytosol]. L-glutamate transport via proton symport, reversible (periplasm), encoded by DKLOCOCN_04810.
- gamma-aminobutyric acid [cytosol] + L-glutamate(1-) [periplasm] <-> gamma-aminobutyric acid [periplasm] + L-glutamate(1-) [cytosol]. 4-aminobutyrate/glutamate antiport (periplasm), encoded by DKLOCOCN_02768.
- gamma-aminobutyric acid [periplasm] + hydron [periplasm] -> gamma-aminobutyric acid [cytosol] + hydron [cytosol]. 4-aminobutyrate transport in via proton symport (periplasm), encoded by DKLOCOCN_01477.
- hydron [periplasm] + L-histidine zwitterion [periplasm] <-> hydron [cytosol] + L-histidine zwitterion [cytosol]. L-histidine reversible transport via proton symport (periplasm), encoded by DKLOCOCN_04264.
- aldehydo-D-galacturonate [periplasm] + hydron [periplasm] <-> aldehydo-D-galacturonate [cytosol] + hydron [cytosol]. D-galacturonate transport via proton symport, reversible (periplasm), encoded by DKLOCOCN_00939.
- D-gluconate [periplasm] + hydron [periplasm] <-> D-gluconate [cytosol] + hydron [cytosol]. D-gluconate transport via proton symport, reversible (periplasm), encoded by DKLOCOCN_00604 or DKLOCOCN_00632 or DKLOCOCN_04540.
- D-glucarate(2-) [periplasm] + hydron [periplasm] <-> D-glucarate(2-) [cytosol] + hydron [cytosol]. D-glucarate transport via proton symport, reversible (periplasm), encoded by DKLOCOCN_00913 or DKLOCOCN_01348.
- hydron [periplasm] + 3-phenylpropionate [periplasm] <-> hydron [cytosol] + 3-phenylpropionate [cytosol]. 3-phenylpropionate transport via proton symport, reversible (periplasm), encoded by DKLOCOCN_01625.
- D-glucopyranuronate [periplasm] + hydron [periplasm] <-> D-glucopyranuronate [cytosol] + hydron [cytosol]. D-glucuronate transport via proton symport, reversible (periplasm), encoded by DKLOCOCN_05008 or DKLOCOCN_00939.
- glycolate [periplasm] + hydron [periplasm] <-> glycolate [cytosol] + hydron [cytosol]. glycolate transport via proton symport, reversible (periplasm), encoded by DKLOCOCN_00420 or DKLOCOCN_01074.
- hydron [periplasm] + hexanoate [periplasm] <-> hydron [cytosol] + hexanoate [cytosol]. hexanoate transport via proton symport, reversible (periplasm), encoded by DKLOCOCN_02012.
- hydron [periplasm] + (R)-lactate [periplasm] <-> hydron [cytosol] + (R)-lactate [cytosol]. D-lactate transport via proton symport (periplasm), encoded by DKLOCOCN_00420 or DKLOCOCN_01074.
- hydron [periplasm] + L-phenylalanine zwitterion [periplasm] <-> hydron [cytosol] + L-phenylalanine zwitterion [cytosol]. L-phenylalanine reversible transport via proton symport (periplasm), encoded by DKLOCOCN_03797 or DKLOCOCN_04264.
- 5-dehydro-D-gluconate [periplasm] + hydron [periplasm] <-> 5-dehydro-D-gluconate [cytosol] + hydron [cytosol]. 5-Dehydro-D-gluconate transport via proton symport, reversible (periplasm), encoded by DKLOCOCN_04540.
- S-methyl-5-thio-D-ribofuranose [cytosol] + hydron [cytosol] -> S-methyl-5-thio-D-ribofuranose [periplasm] + hydron [periplasm]. 5-Methylthio-D-ribose transport via proton symport (periplasm), no gene assigned.
- hydron [periplasm] + thymidine [periplasm] -> hydron [cytosol] + thymidine [cytosol]. thymidine transport in via proton symport (periplasm), encoded by DKLOCOCN_01162 or DKLOCOCN_01802.
- 3-hydroxypropionate [cytosol] + hydron [cytosol] -> 3-hydroxypropionate [periplasm] + hydron [periplasm]. 3-hydroxypropionate transport via proton symport (periplasm), no gene assigned.
- hydron [periplasm] + uridine [periplasm] -> hydron [cytosol] + uridine [cytosol]. uridine transport in via proton symport (periplasm), encoded by DKLOCOCN_01790.
- D-fructofuranuronate [periplasm] + hydron [periplasm] <-> D-fructofuranuronate [cytosol] + hydron [cytosol]. D-fructuronate transport via proton symport, reversible (periplasm), encoded by GAP.
- trans-3-coumarate [periplasm] + hydron [periplasm] <-> trans-3-coumarate [cytosol] + hydron [cytosol]. 3-hydroxycinnamic acid transport via proton symport, reversible (periplasm), encoded by GAP.
- 3-(3-hydroxyphenyl)propanoate [periplasm] + hydron [periplasm] <-> 3-(3-hydroxyphenyl)propanoate [cytosol] + hydron [cytosol]. 3-(3-hydroxyphenyl)propionate transport via proton symport, reversible (periplasm), encoded by GAP.
- N-(4-aminobenzoyl)-L-glutamate [periplasm] + hydron [periplasm] <-> N-(4-aminobenzoyl)-L-glutamate [cytosol] + hydron [cytosol]. p-aminobenzoyl glutamate:H+ symporter, encoded by GAP.
- N-acetyl-beta-neuraminate [periplasm] + hydron [periplasm] -> N-acetyl-beta-neuraminate [cytosol] + hydron [cytosol]. N-acetylneuraminate proton symport (periplasm), encoded by DKLOCOCN_00827.
- adenosine [periplasm] + hydron [periplasm] -> adenosine [cytosol] + hydron [cytosol]. adenosine transport in via proton symport (periplasm), encoded by DKLOCOCN_01162 or DKLOCOCN_01802.
- L-aspartate(1-) [periplasm] + hydron [periplasm] -> L-aspartate(1-) [cytosol] + hydron [cytosol]. L-aspartate transport in via proton symport (periplasm), encoded by DKLOCOCN_04810.
- L-aspartate(1-) [periplasm] + succinate(2-) [cytosol] <-> L-aspartate(1-) [cytosol] + succinate(2-) [periplasm]. succinate:aspartate antiporter (periplasm), encoded by DKLOCOCN_04672 or DKLOCOCN_04757 or DKLOCOCN_03749.
- L-aspartate(1-) [periplasm] <-> L-aspartate(1-) [cytosol]. L-aspartate uptake via facillitated diffusion, encoded by DKLOCOCN_03048.
- fumarate(2-) [periplasm] + succinate(2-) [cytosol] <-> fumarate(2-) [cytosol] + succinate(2-) [periplasm]. succinate:fumarate antiporter (periplasm), encoded by DKLOCOCN_04757 or DKLOCOCN_03749 or DKLOCOCN_04672.
- fumarate(2-) [periplasm] <-> fumarate(2-) [cytosol]. fumarate transport via diffusion in (periplasm), encoded by DKLOCOCN_03048.
- succinate(2-) [cytosol] + L-tartrate(2-) [periplasm] <-> succinate(2-) [periplasm] + L-tartrate(2-) [cytosol]. Tartrate/succinate antiporter (periplasm), encoded by DKLOCOCN_00967.
- 3 hydron [periplasm] + succinate(2-) [periplasm] -> 3 hydron [cytosol] + succinate(2-) [cytosol]. Succintate transport via proton symport (3 H) (periplasm), encoded by DKLOCOCN_04757 or DKLOCOCN_04672.
- citrate(3-) [periplasm] + succinate(2-) [cytosol] -> citrate(3-) [cytosol] + succinate(2-) [periplasm]. Citrate transport via succinate antiport (periplasm), encoded by DKLOCOCN_03758.
- citrate(3-) [cytosol] + hydron [periplasm] -> citrate(3-) [periplasm] + hydron [cytosol]. citrate transport out via proton antiport (periplasm), no gene assigned.
- (S)-malate(2-) [periplasm] + succinate(2-) [cytosol] <-> (S)-malate(2-) [cytosol] + succinate(2-) [periplasm]. succinate:malate antiporter (periplasm), encoded by DKLOCOCN_04672 or DKLOCOCN_04757 or DKLOCOCN_03749.
- hydron [periplasm] + (S)-malate(2-) [cytosol] -> hydron [cytosol] + (S)-malate(2-) [periplasm]. L-malate transport out via proton antiport (periplasm), no gene assigned.
- 2 hydron [periplasm] + (S)-malate(2-) [periplasm] -> 2 hydron [cytosol] + (S)-malate(2-) [cytosol]. Malate transport via proton symport (2 H) (periplasm), encoded by DKLOCOCN_00498.
- 3 hydron [periplasm] + (S)-malate(2-) [periplasm] -> 3 hydron [cytosol] + (S)-malate(2-) [cytosol]. Malate transport via proton symport (3 H) (periplasm), encoded by DKLOCOCN_04757 or DKLOCOCN_04672.
- succinate(2-) [cytosol] + D-tartrate(2-) [periplasm] <-> succinate(2-) [periplasm] + D-tartrate(2-) [cytosol]. succinate:D-tartrate antiporter (periplasm), encoded by DKLOCOCN_04757.
- succinate(2-) [periplasm] <-> succinate(2-) [cytosol]. succinate transport via diffusion in (periplasm), encoded by DKLOCOCN_03048.
- L-aspartate(1-) [periplasm] + 2 hydron [periplasm] -> L-aspartate(1-) [cytosol] + 2 hydron [cytosol]. Aspartate transport via proton symport (2 H) (periplasm), encoded by DKLOCOCN_00498.
- L-aspartate(1-) [periplasm] + 3 hydron [periplasm] -> L-aspartate(1-) [cytosol] + 3 hydron [cytosol]. L-asparate transport via proton symport (3 H) (periplasm), encoded by DKLOCOCN_04672 or DKLOCOCN_04757.
- 2'-deoxyguanosine [periplasm] + hydron [periplasm] -> 2'-deoxyguanosine [cytosol] + hydron [cytosol]. deoxyguanosine transport in via proton symport (periplasm), encoded by DKLOCOCN_01162.
- 2'-deoxyinosine [periplasm] + hydron [periplasm] -> 2'-deoxyinosine [cytosol] + hydron [cytosol]. deoxyinosine transport in via proton symport (periplasm), encoded by DKLOCOCN_01162.
- 2'-deoxyuridine [periplasm] + hydron [periplasm] -> 2'-deoxyuridine [cytosol] + hydron [cytosol]. deoxyuridine transport in via proton symport (periplasm), encoded by DKLOCOCN_01802 or DKLOCOCN_01162.
- alpha-D-galactose [periplasm] + hydron [periplasm] -> alpha-D-galactose [cytosol] + hydron [cytosol]. D-galactose transport in via proton symport (periplasm), encoded by DKLOCOCN_01183.
- fumarate(2-) [periplasm] + 2 hydron [periplasm] -> fumarate(2-) [cytosol] + 2 hydron [cytosol]. Fumarate transport via proton symport (2 H) (periplasm), encoded by DKLOCOCN_00498.
- fumarate(2-) [periplasm] + 3 hydron [periplasm] -> fumarate(2-) [cytosol] + 3 hydron [cytosol]. Fumarate transport via proton symport (3 H) (periplasm), encoded by DKLOCOCN_04672 or DKLOCOCN_04757 or DKLOCOCN_03749.
- cytosine [periplasm] + hydron [periplasm] -> cytosine [cytosol] + hydron [cytosol]. cytosine transport in via proton symport (periplasm), encoded by DKLOCOCN_04042.
- cytidine [periplasm] + hydron [periplasm] -> cytidine [cytosol] + hydron [cytosol]. cytidine transport in via proton symport (periplasm), encoded by DKLOCOCN_01802 or DKLOCOCN_01162.
- 2'-deoxyadenosine [periplasm] + hydron [periplasm] -> 2'-deoxyadenosine [cytosol] + hydron [cytosol]. deoxyadenosine transport in via proton symport (periplasm), encoded by DKLOCOCN_01802 or DKLOCOCN_01162.
- 2'-deoxycytidine [periplasm] + hydron [periplasm] -> 2'-deoxycytidine [cytosol] + hydron [cytosol]. deoxycytidine transport in via proton symport (periplasm), encoded by DKLOCOCN_01802 or DKLOCOCN_01162.
- cadaverine(2+) [cytosol] + hydron [periplasm] + L-lysinium(1+) [periplasm] -> cadaverine(2+) [periplasm] + hydron [cytosol] + L-lysinium(1+) [cytosol]. Lysine/Cadaverine antiporter (periplasm), encoded by DKLOCOCN_04747.
- hydron [periplasm] + L-lysinium(1+) [cytosol] -> hydron [cytosol] + L-lysinium(1+) [periplasm]. L-lysine transport out via proton antiport (cytoplasm to periplasm), encoded by DKLOCOCN_01207 or DKLOCOCN_03409.
- ATP(4-) [cytosol] + H2O [cytosol] + L-lysinium(1+) [periplasm] -> ADP(3-) [cytosol] + hydron [cytosol] + L-lysinium(1+) [cytosol] + phosphate [cytosol]. L-lysine transport via ABC system (periplasm) (EC 3.6.3.21), encoded by DKLOCOCN_01930 and DKLOCOCN_01932 and DKLOCOCN_01928 and DKLOCOCN_01931.
- hydron [periplasm] + L-lysinium(1+) [periplasm] -> hydron [cytosol] + L-lysinium(1+) [cytosol]. L-lysine transport in via proton symport (periplasm), encoded by DKLOCOCN_02079.
- enterobactin [cytosol] + hydron [periplasm] -> enterobactin [periplasm] + hydron [cytosol]. enterochelin transport (secretion), encoded by DKLOCOCN_03779.
- hydron [periplasm] + 1,4-butanediammonium [periplasm] -> hydron [cytosol] + 1,4-butanediammonium [cytosol]. putrescine transport in via proton symport, encoded by DKLOCOCN_03684 or DKLOCOCN_02231.
- L-ornithinium(1+) [cytosol] + 1,4-butanediammonium [periplasm] <-> L-ornithinium(1+) [periplasm] + 1,4-butanediammonium [cytosol]. putrescine/ornithine antiporter (periplasm), encoded by DKLOCOCN_03684.
- ATP(4-) [cytosol] + H2O [cytosol] + L-ornithinium(1+) [periplasm] -> ADP(3-) [cytosol] + hydron [cytosol] + L-ornithinium(1+) [cytosol] + phosphate [cytosol]. ornithine transport via ABC system (periplasm) (EC 3.6.3.21), encoded by DKLOCOCN_01931 and DKLOCOCN_01930 and DKLOCOCN_01932 and DKLOCOCN_01928.
- L-argininium(1+) [periplasm] + L-ornithinium(1+) [cytosol] <-> L-argininium(1+) [cytosol] + L-ornithinium(1+) [periplasm]. arginine/ornithine antiporter (periplasm), encoded by DKLOCOCN_02690.
- agmatinium(2+) [cytosol] + L-argininium(1+) [periplasm] <-> agmatinium(2+) [periplasm] + L-argininium(1+) [cytosol]. Arginine/agmatine antiport (periplasm), encoded by DKLOCOCN_04764.
- L-argininium(1+) [cytosol] + hydron [periplasm] -> L-argininium(1+) [periplasm] + hydron [cytosol]. L-arginine transport out via proton antiport (cytoplasm to periplasm), encoded by DKLOCOCN_01207.
- L-argininium(1+) [periplasm] + ATP(4-) [cytosol] + H2O [cytosol] -> ADP(3-) [cytosol] + L-argininium(1+) [cytosol] + hydron [cytosol] + phosphate [cytosol]. L-arginine transport via ABC system (periplasm) (EC 3.6.3.21), encoded by (DKLOCOCN_01930 and DKLOCOCN_01932 and DKLOCOCN_01928 and DKLOCOCN_01931) or (DKLOCOCN_03419 and DKLOCOCN_03423 and DKLOCOCN_03420 and DKLOCOCN_03421 and DKLOCOCN_03422).
- hydron [periplasm] + (R)-lipoic acid [periplasm] -> hydron [cytosol] + (R)-lipoic acid [cytosol]. Lipoate transport via proton symport (periplasm), no gene assigned.
- hydron [periplasm] + shikimate [periplasm] -> hydron [cytosol] + shikimate [cytosol]. shikimate transport in via proton symport (periplasm), encoded by DKLOCOCN_02315.
- hydron [periplasm] + melibiose [periplasm] -> hydron [cytosol] + melibiose [cytosol]. melibiose transport in via symport (periplasm), encoded by DKLOCOCN_04039.
- hydron [periplasm] + melibiose [cytosol] -> hydron [cytosol] + melibiose [periplasm]. melibiose transport in via antiport (periplasm), encoded by DKLOCOCN_02736.
- hydron [periplasm] + L-rhamnopyranose [periplasm] -> hydron [cytosol] + L-rhamnopyranose [cytosol]. L-rhamnose transport via proton symport (periplasm), encoded by DKLOCOCN_05010.
- hydron [periplasm] + inosine [periplasm] -> hydron [cytosol] + inosine [cytosol]. inosine transport in via proton symport (periplasm), encoded by DKLOCOCN_01162 or DKLOCOCN_01790 or DKLOCOCN_01802.
- hydron [periplasm] + inosine [cytosol] -> hydron [cytosol] + inosine [periplasm]. inosine transport out via proton antiport (perisplasm), encoded by DKLOCOCN_00336.
- hydron [periplasm] + L-lyxopyranose [periplasm] -> hydron [cytosol] + L-lyxopyranose [cytosol]. L-Lyxose transport via proton symport (periplasm), encoded by DKLOCOCN_05010.
- hydron [periplasm] + lactose [cytosol] -> hydron [cytosol] + lactose [periplasm]. Lactose transport via proton aniport (periplasm), encoded by DKLOCOCN_02736 or DKLOCOCN_02066.
- hydron [periplasm] + lactose [periplasm] -> hydron [cytosol] + lactose [cytosol]. Lactose transport via proton symport (periplasm), encoded by DKLOCOCN_04039.
- D-glucopyranose [periplasm] + hydron [periplasm] -> D-glucopyranose [cytosol] + hydron [cytosol]. D-glucose transport in via proton symport (periplasm), encoded by DKLOCOCN_01183.
- hydron [periplasm] + 7H-xanthine [periplasm] -> hydron [cytosol] + 7H-xanthine [cytosol]. xanthine transport in via proton symport (periplasm), encoded by DKLOCOCN_01243 or DKLOCOCN_00354 or DKLOCOCN_01238.
- 7H-xanthine [periplasm] <-> 7H-xanthine [cytosol]. xanthine reversible transport (periplasm), no gene assigned.
- guanine [periplasm] + hydron [periplasm] -> guanine [cytosol] + hydron [cytosol]. guanine transport in via proton symport (periplasm), encoded by DKLOCOCN_00354.
- guanine [periplasm] <-> guanine [cytosol]. Guanine transport via diffusion (periplasm), encoded by DKLOCOCN_01241 or DKLOCOCN_04825.
- formate [periplasm] + hydron [periplasm] -> formate [cytosol] + hydron [cytosol]. formate transport via proton symport (uptake only, periplasm), encoded by DKLOCOCN_03375.
- formate [cytosol] -> formate [periplasm]. formate transport via diffusion (cytoplasm to periplasm), encoded by DKLOCOCN_03375.
- hydron [periplasm] + manganese(2+) [periplasm] -> hydron [cytosol] + manganese(2+) [cytosol]. manganese (Mn+2) transport in via proton symport (periplasm), encoded by DKLOCOCN_01803.
- hydron [periplasm] + L-homoserine [cytosol] -> hydron [cytosol] + L-homoserine [periplasm]. L-homoserineserine efflux via proton symport, encoded by DKLOCOCN_03511 or DKLOCOCN_05113.
- hydron [periplasm] + uracil [periplasm] -> hydron [cytosol] + uracil [cytosol]. uracil transport in via proton symport (periplasm), encoded by DKLOCOCN_01720 or DKLOCOCN_03287.
- uracil [cytosol] -> uracil [periplasm]. uracil export via facillitated diffusion (periplasm), no gene assigned.
- guanosine [periplasm] + hydron [periplasm] -> guanosine [cytosol] + hydron [cytosol]. guanosine transport in via proton symport (periplasm), encoded by DKLOCOCN_01162.
- guanosine [cytosol] + hydron [periplasm] -> guanosine [periplasm] + hydron [cytosol]. guanosine transport out via proton antiport (periplasm), encoded by DKLOCOCN_00336.
- glycine betaine [periplasm] + hydron [periplasm] -> glycine betaine [cytosol] + hydron [cytosol]. Glycine betaine transport via proton symport (periplasm), encoded by DKLOCOCN_04769.
- glycine betaine [cytosol] + hydron [periplasm] -> glycine betaine [periplasm] + hydron [cytosol]. Glycine betaine transport via proton antiport (periplasm), encoded by DKLOCOCN_02371.
- ATP(4-) [cytosol] + glycine betaine [periplasm] + H2O [cytosol] -> ADP(3-) [cytosol] + glycine betaine [cytosol] + hydron [cytosol] + phosphate [cytosol]. Glycine betaine transport via ABC system (periplasm), encoded by (DKLOCOCN_02104 and DKLOCOCN_02106 and DKLOCOCN_02105 and DKLOCOCN_02107) or (DKLOCOCN_01461 and DKLOCOCN_01459 and DKLOCOCN_01460).
- D-galactonate [periplasm] + hydron [periplasm] -> D-galactonate [cytosol] + hydron [cytosol]. D-galactonate transport via proton symport (periplasm), encoded by DKLOCOCN_00311.
- hydron [periplasm] + D-serine [periplasm] -> hydron [cytosol] + D-serine [cytosol]. D-serine transport in via proton symport (periplasm), encoded by DKLOCOCN_04592.
- hydron [periplasm] + L-threonine zwitterion [cytosol] -> hydron [cytosol] + L-threonine zwitterion [periplasm]. L-threonine efflux transport via proton antiport (periplasm), encoded by DKLOCOCN_03511 or DKLOCOCN_05114.
- ATP(4-) [cytosol] + H2O [cytosol] + L-threonine zwitterion [periplasm] -> ADP(3-) [cytosol] + hydron [cytosol] + phosphate [cytosol] + L-threonine zwitterion [cytosol]. L-threonine transport via ABC system (periplasm), encoded by DKLOCOCN_00586 and DKLOCOCN_00587 and DKLOCOCN_00582 and DKLOCOCN_00585 and DKLOCOCN_00588.
- sodium(1+) [periplasm] + L-threonine zwitterion [periplasm] -> sodium(1+) [cytosol] + L-threonine zwitterion [cytosol]. L-threonine  via sodium symport (periplasm), encoded by DKLOCOCN_00943.
- hydron [periplasm] + L-threonine zwitterion [periplasm] -> hydron [cytosol] + L-threonine zwitterion [cytosol]. L-threonine reversible transport via proton symport (periplasm), encoded by DKLOCOCN_00919.
- 2 hydron [periplasm] + orotate [periplasm] -> 2 hydron [cytosol] + orotate [cytosol]. Orotate transport via proton symport (2 H) (periplasm), encoded by DKLOCOCN_00498.
- 2 hydron [periplasm] + (R)-malate(2-) [periplasm] -> 2 hydron [cytosol] + (R)-malate(2-) [cytosol]. D-Malate transport via proton symport (2 H) (periplasm), encoded by DKLOCOCN_00498.
- choline [periplasm] + hydron [periplasm] -> choline [cytosol] + hydron [cytosol]. choline transport via proton symport (periplasm), encoded by DKLOCOCN_04066.
- choline [cytosol] + hydron [periplasm] -> choline [periplasm] + hydron [cytosol]. choline transport via proton antiport (periplasm), encoded by DKLOCOCN_02371.
- ATP(4-) [cytosol] + choline [periplasm] + H2O [cytosol] -> ADP(3-) [cytosol] + choline [cytosol] + hydron [cytosol] + phosphate [cytosol]. choline transport via ABC system (periplasm), encoded by DKLOCOCN_02106 and DKLOCOCN_02107 and DKLOCOCN_02104 and DKLOCOCN_02105.
- glycine [periplasm] + hydron [periplasm] -> glycine [cytosol] + hydron [cytosol]. glycine transport in via proton symport (periplasm), encoded by DKLOCOCN_04592.
- glycine [cytosol] <-> glycine [periplasm]. glycine transport via facillitated diffusion, encoded by DKLOCOCN_04991.
- glycine [periplasm] + sodium(1+) [periplasm] -> glycine [cytosol] + sodium(1+) [cytosol]. glycine transport in via sodium symport (periplasm), encoded by DKLOCOCN_04366.
- L-alanine [periplasm] + hydron [periplasm] -> L-alanine [cytosol] + hydron [cytosol]. L-alanine transport in via proton symport (periplasm), encoded by DKLOCOCN_04592 or DKLOCOCN_04749.
- L-alanine [cytosol] -> L-alanine [periplasm]. L-alanine export via facilited diffusion, encoded by DKLOCOCN_01470.
- L-alanine [periplasm] + ATP(4-) [cytosol] + H2O [cytosol] -> ADP(3-) [cytosol] + L-alanine [cytosol] + hydron [cytosol] + phosphate [cytosol]. L-alanine transport via ABC system (periplasm), encoded by DKLOCOCN_00588 and DKLOCOCN_00586 and DKLOCOCN_00587 and DKLOCOCN_00582 and DKLOCOCN_00585.
- L-alanine [periplasm] + sodium(1+) [periplasm] -> L-alanine [cytosol] + sodium(1+) [cytosol]. L-alanine transport in via sodium symport (periplasm), encoded by DKLOCOCN_04366.
- L-phenylalanine zwitterion [cytosol] -> L-phenylalanine zwitterion [periplasm]. L-phenylalanine transport out (periplasm), encoded by DKLOCOCN_02783.
- L-tyrosine [cytosol] -> L-tyrosine [periplasm]. L-tyrosine transport out (periplasm), encoded by DKLOCOCN_02783.
- L-tryptophan zwitterion [cytosol] -> L-tryptophan zwitterion [periplasm]. L-tryptophan transport out (periplasm), encoded by DKLOCOCN_02783.
- ATP(4-) [cytosol] + H2O [cytosol] + taurine [periplasm] -> ADP(3-) [cytosol] + hydron [cytosol] + phosphate [cytosol] + taurine [cytosol]. taurine transport via ABC system (periplasm) (EC 3.6.3.36), encoded by DKLOCOCN_04028 and DKLOCOCN_04026 and DKLOCOCN_04027.
- H2O [cytosol] + NMN(-) [periplasm] -> hydron [cytosol] + nicotinamide [cytosol] + D-ribofuranose 5-phosphate(2-) [cytosol]. NMN transport via NMN glycohydrolase (periplasm) (EC 3.2.2.14), no gene assigned.
- ATP(4-) [cytosol] + H2O [cytosol] + thiamine(1+) [periplasm] -> ADP(3-) [cytosol] + hydron [cytosol] + phosphate [cytosol] + thiamine(1+) [cytosol]. thiamine transport via ABC system (periplasm), encoded by DKLOCOCN_04306 and DKLOCOCN_04304 and DKLOCOCN_04305.
- phosphonatoenolpyruvate [cytosol] + alpha,alpha-trehalose [periplasm] -> pyruvate [cytosol] + alpha,alpha-trehalose 6-phosphate(2-) [cytosol]. trehalose transport via PEP:Pyr PTS (periplasm) (EC 2.7.1.69), encoded by DKLOCOCN_01778 and DKLOCOCN_04564 and DKLOCOCN_01779 and DKLOCOCN_01780.
- ATP(4-) [cytosol] + H2O [cytosol] + D-xylopyranose [periplasm] -> ADP(3-) [cytosol] + hydron [cytosol] + phosphate [cytosol] + D-xylopyranose [cytosol]. D-xylose transport via ABC system (periplasm), encoded by DKLOCOCN_00453 and DKLOCOCN_00455 and DKLOCOCN_00454.
- ATP(4-) [cytosol] + cob(I)alamin(1-) [periplasm] + H2O [cytosol] -> ADP(3-) [cytosol] + cob(I)alamin(1-) [cytosol] + hydron [cytosol] + phosphate [cytosol]. Cob(1)alamin transport via ABC system (periplasm) (EC 3.6.3.33), encoded by DKLOCOCN_02585 and DKLOCOCN_04214 and DKLOCOCN_02583.
- N-acetyl-D-glucosamine [periplasm] + phosphonatoenolpyruvate [cytosol] -> N-acetyl-D-glucosamine 6-phosphate(2-) [cytosol] + pyruvate [cytosol]. N-Acetyl-D-glucosamine transport via PEP:Pyr PTS  (periplasm), encoded by (DKLOCOCN_01779 and DKLOCOCN_01778 and DKLOCOCN_01780 and DKLOCOCN_03199) or (DKLOCOCN_01780 and DKLOCOCN_01779 and DKLOCOCN_03704).
- N-acetyl-D-mannosamine [periplasm] + phosphonatoenolpyruvate [cytosol] -> N-acetyl-D-mannopyranosamine 6-phosphate(2-) [cytosol] + pyruvate [cytosol]. N-acetyl-D-mannosamine transport via PTS  (periplasm), encoded by DKLOCOCN_01780 and DKLOCOCN_02485 and DKLOCOCN_01779 and DKLOCOCN_02486 and DKLOCOCN_02484.
- meso-2,6-diaminopimelic acid dizwitterion [periplasm] + ATP(4-) [cytosol] + H2O [cytosol] -> meso-2,6-diaminopimelic acid dizwitterion [cytosol] + ADP(3-) [cytosol] + hydron [cytosol] + phosphate [cytosol]. M-diaminopimelic acid ABC transport (periplasm), no gene assigned.
- acetate [periplasm] + sodium(1+) [periplasm] -> acetate [cytosol] + sodium(1+) [cytosol]. Na+/Acetate symport (periplasm), encoded by DKLOCOCN_04820.
- dihydroxyacetone [periplasm] <-> dihydroxyacetone [cytosol]. Dihydroxyacetone transport via facilitated diffusion (periplasm), no gene assigned.
- aldehydo-D-allose [periplasm] + ATP(4-) [cytosol] + H2O [cytosol] -> ADP(3-) [cytosol] + aldehydo-D-allose [cytosol] + hydron [cytosol] + phosphate [cytosol]. D-allose transport via ABC system (periplasm), encoded by DKLOCOCN_04792 and DKLOCOCN_04791 and DKLOCOCN_04794.
- L-aspartate(1-) [periplasm] + ATP(4-) [cytosol] + H2O [cytosol] -> ADP(3-) [cytosol] + L-aspartate(1-) [cytosol] + hydron [cytosol] + phosphate [cytosol]. L-aspartate transport via ABC system (periplasm) (EC 3.6.3.21), encoded by DKLOCOCN_03725 and DKLOCOCN_03727 and DKLOCOCN_03724 and DKLOCOCN_03726.
- hypoxanthine [periplasm] <-> hypoxanthine [cytosol]. Hypoxanthine transport (periplasm), encoded by DKLOCOCN_04825 or DKLOCOCN_01241.
- nicotinate [periplasm] -> nicotinate [cytosol]. Nicotinic acid uptake (periplasm), no gene assigned.
- (R)-carnitine [periplasm] + 4-(trimethylammonio)butanoate [cytosol] -> (R)-carnitine [cytosol] + 4-(trimethylammonio)butanoate [periplasm]. Carnitine/butyrobetaine antiporter (periplasm), encoded by DKLOCOCN_04334.
- beta-D-fructofuranose [periplasm] + phosphonatoenolpyruvate [cytosol] -> beta-D-fructofuranose 1-phosphate(2-) [cytosol] + pyruvate [cytosol]. D-fructose transport via PEP:Pyr PTS (periplasm), encoded by DKLOCOCN_01780 and DKLOCOCN_02069 and DKLOCOCN_02067 and DKLOCOCN_01779.
- phosphonatoenolpyruvate [cytosol] + D-glucitol [periplasm] -> pyruvate [cytosol] + D-glucitol 6-phosphate(2-) [cytosol]. D-sorbitol transport via PEP:Pyr PTS (periplasm), encoded by DKLOCOCN_01779 and DKLOCOCN_01432 and DKLOCOCN_01433 and DKLOCOCN_01434 and DKLOCOCN_01780.
- ATP(4-) [cytosol] + butane-1-sulfonate [periplasm] + H2O [cytosol] -> ADP(3-) [cytosol] + butane-1-sulfonate [cytosol] + hydron [cytosol] + phosphate [cytosol]. butanesulfonate transport via ABC system (periplasm), encoded by (DKLOCOCN_03345 and DKLOCOCN_03346 and DKLOCOCN_03343) or (DKLOCOCN_04027 and DKLOCOCN_04028 and DKLOCOCN_04026).
- ATP(4-) [cytosol] + ethanesulfonate [periplasm] + H2O [cytosol] -> ADP(3-) [cytosol] + ethanesulfonate [cytosol] + hydron [cytosol] + phosphate [cytosol]. ethanesulfonate transport via ABC system (periplasm), encoded by DKLOCOCN_03345 and DKLOCOCN_03346 and DKLOCOCN_03343.